Isoquinoline alkaloid biosynthesis in Enterobacter cloacae subsp. cloacae NCTC 9394
Subsystem of Path2Models BMID000000142161, a genome-scale metabolic model of Enterobacter cloacae subsp. cloacae NCTC 9394. It holds 2 reactions and 1 gene.
The model assigns no subsystems; reactions are grouped by the KEGG pathway of their KEGG reaction, so a group may be only a fragment of its pathway. Arrows are two-way because the pipeline did not curate directions.

- 2-oxoglutarate + L-tyrosine zwitterion ⇌ 3-(4-hydroxyphenyl)pyruvate + L-glutamate in the intracellular. L-tyrosine:2-oxoglutarate aminotransferase (EC 2.6.1.1, 2.6.1.5, 2.6.1.57, 2.6.1.9), encoded by ENC_41480.
- H(+) + H2O + dioxygen + L-tyrosine zwitterion ⇌ H(+) + NH4(+) + 3-(4-hydroxyphenyl)pyruvate + hydrogen peroxide in the intracellular. L-Tyrosine:oxygen oxidoreductase (deaminating) (EC 1.4.3.2), encoded by ENC_41480.